Protein processing in endoplasmic reticulum - Nocardia farcinica NCTC11134
KEGG pathway nfr04141
Organism: Nocardia farcinica NCTC11134 (Prokaryotes > Bacteria > Actinomycetota > Nocardia)
Projected from a reference pathway through KEGG orthologs, so not all of it need apply to this organism.
Only part of this genome's gene assignments is listed here.
Class: Genetic Information Processing > Folding, sorting and degradation

The endoplasmic reticulum (ER) is a subcellular organelle where proteins are folded with the help of lumenal chaperones. Newly synthesized peptides enter the ER via the sec61 pore and are glycosylated. Correctly folded proteins are packaged into transport vesicles that shuttle them to the Golgi complex. Misfolded proteins are retained within the ER lumen in complex with molecular chaperones. Proteins that are terminally misfolded bind to BiP and are directed toward degradation through the proteasome in a process called ER-associated degradation (ERAD). Accumulation of misfolded proteins in the ER causes ER stress and activates a signaling pathway called the unfolded protein response (UPR). In certain severe situations, however, the protective mechanisms activated by the UPR are not sufficient to restore normal ER function and cells die by apoptosis.

Genes:
- htpG (ERS450000_04127): molecular chaperone HtpG [K04079]
